# RNA polymerase - Haloarcula hispanica ATCC 33960
KEGG pathway hhi03020
Organism: Haloarcula hispanica ATCC 33960 (Prokaryotes > Archaea > Methanobacteriota > Haloarcula)
Projected from a reference pathway through KEGG orthologs, so not all of it need apply to this organism.
Class: Genetic Information Processing > Transcription

## Genes
  rpoB' (HAH_2861): DNA-directed RNA polymerase subunit B' [K03044; EC 2.7.7.6]
  rpoB'' (HAH_2862): DNA-directed RNA polymerase subunit B'' [K03045; EC 2.7.7.6]
  rpoA' (HAH_2860): DNA-directed RNA polymerase subunit A' [K03041; EC 2.7.7.6]
  rpoA'' (HAH_2859): DNA-directed RNA polymerase subunit A'' [K03042; EC 2.7.7.6]
  rpoD (HAH_0821): DNA-directed RNA polymerase subunit [K03047; EC 2.7.7.6]
  [EC:2.7.7.6]
  rpoL (HAH_1971): DNA-directed RNA polymerase subunit L [K03056; EC 2.7.7.6]
  rpoE' (HAH_0108): DNA-directed RNA polymerase subunit E' [K03049; EC 2.7.7.6]
  rpoF (HAH_1003): DNA-directed RNA polymerase subunit F [K03051; EC 2.7.7.6]
  rpoH (HAH_2863): DNA-directed RNA polymerase subunit H [K03053; EC 2.7.7.6]
  rpoK (HAH_0827): DNA-directed RNA polymerase subunit K [K03055; EC 2.7.7.6]
  rpoN (HAH_0826): DNA-directed RNA polymerase subunit N [K03058; EC 2.7.7.6]
  rpoP (HAH_2208): DNA-directed RNA polymerase subunit P [K03059; EC 2.7.7.6]
